A KEGG organism pathway
Organism: Aeromonas hydrophila subsp. hydrophila AL09-71 (Prokaryotes > Bacteria > other Gammaproteobacteria > Aeromonas) (part 2 of 8)
The steps and any description are KEGG's general ones. This genome's genes are matched to them by orthology.

## Reaction sequence 7
9) 2-Phospho-D-glycerate <=> Phosphoenolpyruvate. 2-Phospho-D-glycerate <=> Phosphoenolpyruvate + H2O (R00658, EC 4.2.1.11). Catalysed by enolase 1/2/3: eno (V428_04370).
10) Phosphoenolpyruvate <=> Pyruvate. ATP + Pyruvate <=> ADP + Phosphoenolpyruvate (R00200, EC 2.7.1.40). Catalysed by pyruvate kinase: V428_00145, V428_07545, V428_17030.

## Reaction sequence 8
1) L-Glutamate <=> L-Glutamyl-tRNA(Glu). tRNA(Glu) + L-Glutamate + ATP <=> L-Glutamyl-tRNA(Glu) + Diphosphate + AMP (R05578, EC 6.1.1.17). Catalysed by glutamyl-tRNA synthetase: V428_19045.
2) L-Glutamyl-tRNA(Glu) <=> (S)-4-Amino-5-oxopentanoate. L-Glutamyl-tRNA(Glu) + NADPH + H+ <=> (S)-4-Amino-5-oxopentanoate + tRNA(Glu) + NADP+ (R04109, EC 1.2.1.70). Catalysed by glutamyl-tRNA reductase: hemA (V428_17555).
3) (S)-4-Amino-5-oxopentanoate <=> 5-Aminolevulinate. 5-Aminolevulinate <=> (S)-4-Amino-5-oxopentanoate (R02272, EC 5.4.3.8). Catalysed by glutamate-1-semialdehyde 2,1-aminomutase: V428_09680, V428_19380.
4) 5-Aminolevulinate <=> Porphobilinogen. 2 5-Aminolevulinate <=> Porphobilinogen + 2 H2O (R00036, EC 4.2.1.24). Catalysed by porphobilinogen synthase: V428_00535.
5) Porphobilinogen <=> Hydroxymethylbilane. 4 Porphobilinogen + H2O <=> Hydroxymethylbilane + 4 Ammonia (R00084, EC 2.5.1.61). Catalysed by hydroxymethylbilane synthase: V428_02560.
6) Hydroxymethylbilane <=> Uroporphyrinogen III. Hydroxymethylbilane <=> Uroporphyrinogen III + H2O (R03165, EC 4.2.1.75). Catalysed by uroporphyrinogen-III synthase: V428_02555.
7) Uroporphyrinogen III <=> Coproporphyrinogen III. Uroporphyrinogen III <=> Coproporphyrinogen III + 4 CO2 (R03197, EC 4.1.1.37). Catalysed by uroporphyrinogen decarboxylase: hemE (V428_04155).
8) Coproporphyrinogen III <=> Protoporphyrinogen IX. Coproporphyrinogen III + Oxygen <=> Protoporphyrinogen IX + 2 CO2 + 2 H2O (R03220, EC 1.3.3.3). Catalysed by coproporphyrinogen III oxidase: V428_01410. Alternatively: Coproporphyrinogen III + 2 S-Adenosyl-L-methionine <=> Protoporphyrinogen IX + 2 CO2 + 2 L-Methionine + 2 5'-Deoxyadenosine (R06895, EC 1.3.98.3). Catalysed by oxygen-independent coproporphyrinogen III oxidase: V428_01450.
9) Protoporphyrinogen IX <=> Protoporphyrin. Protoporphyrinogen IX + 3 Quinone <=> Protoporphyrin + 3 Hydroquinone (R09489, EC 1.3.5.3). Catalysed by menaquinone-dependent protoporphyrinogen oxidase: V428_00820.
10) Protoporphyrin <=> Heme. Protoporphyrin + Fe2+ <=> Heme + 2 H+ (R00310, EC 4.98.1.1). Catalysed by protoporphyrin/coproporphyrin ferrochelatase: V428_13660.

## Reaction sequence 9
1) 5-Phospho-alpha-D-ribose 1-diphosphate <=> 1-(5-Phospho-D-ribosyl)-ATP. 1-(5-Phospho-D-ribosyl)-ATP + Diphosphate <=> ATP + 5-Phospho-alpha-D-ribose 1-diphosphate (R01071, EC 2.4.2.17). Catalysed by ATP phosphoribosyltransferase: hisG (V428_12420).
2) 1-(5-Phospho-D-ribosyl)-ATP <=> Phosphoribosyl-AMP. 1-(5-Phospho-D-ribosyl)-ATP + H2O <=> Phosphoribosyl-AMP + Diphosphate (R04035, EC 3.6.1.31). Catalysed by phosphoribosyl-AMP cyclohydrolase / phosphoribosyl-ATP pyrophosphohydrolase: V428_12470.
3) Phosphoribosyl-AMP <=> 5-(5-Phospho-D-ribosylaminoformimino)-1-(5-phosphoribosyl)-imidazole-4-carboxamide. Phosphoribosyl-AMP + H2O <=> 5-(5-Phospho-D-ribosylaminoformimino)-1-(5-phosphoribosyl)-imidazole-4-carboxamide (R04037, EC 3.5.4.19). Catalysed by phosphoribosyl-AMP cyclohydrolase / phosphoribosyl-ATP pyrophosphohydrolase: V428_12470.
4) 5-(5-Phospho-D-ribosylaminoformimino)-1-(5-phosphoribosyl)-imidazole-4-carboxamide <=> N-(5'-Phospho-D-1'-ribulosylformimino)-5-amino-1-(5''-phospho-D-ribosyl)-4-imidazolecarboxamide (R04640, EC 5.3.1.16). Catalysed by phosphoribosylformimino-5-aminoimidazole carboxamide ribotide isomerase: V428_12445.
5) N-(5'-Phospho-D-1'-ribulosylformimino)-5-amino-1-(5''-phospho-D-ribosyl)-4-imidazolecarboxamide <=> D-erythro-1-(Imidazol-4-yl)glycerol 3-phosphate. N-(5'-Phospho-D-1'-ribulosylformimino)-5-amino-1-(5''-phospho-D-ribosyl)-4-imidazolecarboxamide + L-Glutamine <=> D-erythro-1-(Imidazol-4-yl)glycerol 3-phosphate + 1-(5'-Phosphoribosyl)-5-amino-4-imidazolecarboxamide + L-Glutamate (R04558, EC 4.3.2.10). Catalysed by imidazole glycerol-phosphate synthase subunit HisF: V428_12465; imidazole glycerol-phosphate synthase subunit HisH: V428_12440.
6) D-erythro-1-(Imidazol-4-yl)glycerol 3-phosphate <=> 3-(Imidazol-4-yl)-2-oxopropyl phosphate. D-erythro-1-(Imidazol-4-yl)glycerol 3-phosphate <=> 3-(Imidazol-4-yl)-2-oxopropyl phosphate + H2O (R03457, EC 4.2.1.19). Catalysed by imidazoleglycerol-phosphate dehydratase / histidinol-phosphatase: V428_12435.
7) 3-(Imidazol-4-yl)-2-oxopropyl phosphate <=> L-Histidinol phosphate. L-Histidinol phosphate + 2-Oxoglutarate <=> 3-(Imidazol-4-yl)-2-oxopropyl phosphate + L-Glutamate (R03243, EC 2.6.1.9). Catalysed by histidinol-phosphate aminotransferase: V428_12430.
8) L-Histidinol phosphate <=> L-Histidinol. L-Histidinol phosphate + H2O <=> L-Histidinol + Orthophosphate (R03013, EC 3.1.3.15). Catalysed by imidazoleglycerol-phosphate dehydratase / histidinol-phosphatase: V428_12435; histidinol-phosphatase: V428_21985.
9) L-Histidinol <=> L-Histidinal. L-Histidinol + NAD+ <=> L-Histidinal + NADH + H+ (R03012, EC 1.1.1.23). Catalysed by histidinol dehydrogenase: hisD (V428_12425).
10) L-Histidinal <=> L-Histidine. L-Histidinal + H2O + NAD+ <=> L-Histidine + NADH + H+ (R01163, EC 1.1.1.23). Catalysed by histidinol dehydrogenase: hisD.

## Reaction sequence 10
1) L-Aspartate <=> 4-Phospho-L-aspartate. ATP + L-Aspartate <=> ADP + 4-Phospho-L-aspartate (R00480, EC 2.7.2.4). Catalysed by aspartate kinase: V428_14145, V428_20575; bifunctional aspartokinase / homoserine dehydrogenase 1: thrA (V428_16840); bifunctional aspartokinase / homoserine dehydrogenase 2: V428_03170.
2) 4-Phospho-L-aspartate <=> L-Aspartate 4-semialdehyde. L-Aspartate 4-semialdehyde + Orthophosphate + NADP+ <=> 4-Phospho-L-aspartate + NADPH + H+ (R02291, EC 1.2.1.11). Catalysed by aspartate-semialdehyde dehydrogenase: V428_10800, V428_14710.
3) L-Aspartate 4-semialdehyde <=> (2S,4S)-4-Hydroxy-2,3,4,5-tetrahydrodipicolinate. L-Aspartate 4-semialdehyde + Pyruvate <=> (2S,4S)-4-Hydroxy-2,3,4,5-tetrahydrodipicolinate + H2O (R10147, EC 4.3.3.7). Catalysed by 4-hydroxy-tetrahydrodipicolinate synthase: V428_04755, V428_21025.
4) (2S,4S)-4-Hydroxy-2,3,4,5-tetrahydrodipicolinate <=> 2,3,4,5-Tetrahydrodipicolinate. 2,3,4,5-Tetrahydrodipicolinate + NAD+ + H2O <=> (2S,4S)-4-Hydroxy-2,3,4,5-tetrahydrodipicolinate + NADH + H+ (R04198, EC 1.17.1.8). Catalysed by 4-hydroxy-tetrahydrodipicolinate reductase: V428_14975. Alternatively: 2,3,4,5-Tetrahydrodipicolinate + NADP+ + H2O <=> (2S,4S)-4-Hydroxy-2,3,4,5-tetrahydrodipicolinate + NADPH + H+ (R04199, EC 1.17.1.8). Catalysed by 4-hydroxy-tetrahydrodipicolinate reductase: V428_14975.
5) 2,3,4,5-Tetrahydrodipicolinate <=> N-Succinyl-2-L-amino-6-oxoheptanedioate. Succinyl-CoA + 2,3,4,5-Tetrahydrodipicolinate + H2O <=> CoA + N-Succinyl-2-L-amino-6-oxoheptanedioate (R04365, EC 2.3.1.117). Catalysed by 2,3,4,5-tetrahydropyridine-2,6-dicarboxylate N-succinyltransferase: dapD (V428_06455).
6) N-Succinyl-2-L-amino-6-oxoheptanedioate <=> N-Succinyl-LL-2,6-diaminoheptanedioate. N-Succinyl-LL-2,6-diaminoheptanedioate + 2-Oxoglutarate <=> N-Succinyl-2-L-amino-6-oxoheptanedioate + L-Glutamate (R04475, EC 2.6.1.17). Catalysed by acetylornithine/N-succinyldiaminopimelate aminotransferase: V428_17705.
7) N-Succinyl-LL-2,6-diaminoheptanedioate <=> LL-2,6-Diaminoheptanedioate. N-Succinyl-LL-2,6-diaminoheptanedioate + H2O <=> Succinate + LL-2,6-Diaminoheptanedioate (R02734, EC 3.5.1.18). Catalysed by succinyl-diaminopimelate desuccinylase: V428_08445.
8) LL-2,6-Diaminoheptanedioate <=> meso-2,6-Diaminoheptanedioate (R02735, EC 5.1.1.7). Catalysed by diaminopimelate epimerase: dapF (V428_02585).
9) meso-2,6-Diaminoheptanedioate <=> L-Lysine. meso-2,6-Diaminoheptanedioate <=> L-Lysine + CO2 (R00451, EC 4.1.1.20). Catalysed by diaminopimelate decarboxylase: V428_02580.

## Reaction sequence 11 (genes listed for only part of it)
1) L-Aspartate <=> 4-Phospho-L-aspartate. Reaction R00480 (V428_14145, V428_20575, thrA, V428_03170), as in step 1 of reaction sequence 10.
2) 4-Phospho-L-aspartate <=> L-Aspartate 4-semialdehyde. Reaction R02291 (V428_10800, V428_14710), as in step 2 of reaction sequence 10.
3) L-Aspartate 4-semialdehyde <=> L-Homoserine. L-Homoserine + NAD+ <=> L-Aspartate 4-semialdehyde + NADH + H+ (R01773, EC 1.1.1.3). Catalysed by bifunctional aspartokinase / homoserine dehydrogenase 1: thrA; bifunctional aspartokinase / homoserine dehydrogenase 2: V428_03170. Alternatively: L-Homoserine + NADP+ <=> L-Aspartate 4-semialdehyde + NADPH + H+ (R01775, EC 1.1.1.3). Catalysed by bifunctional aspartokinase / homoserine dehydrogenase 1: thrA; bifunctional aspartokinase / homoserine dehydrogenase 2: V428_03170.
4) L-Homoserine <=> O-Succinyl-L-homoserine. Succinyl-CoA + L-Homoserine <=> CoA + O-Succinyl-L-homoserine (R01777, EC 2.3.1.46). Catalysed by homoserine O-succinyltransferase/O-acetyltransferase: V428_02665.
5) O-Succinyl-L-homoserine <=> L-Cystathionine. O-Succinyl-L-homoserine + L-Cysteine <=> L-Cystathionine + Succinate (R03260, EC 2.5.1.48). Catalysed by cystathionine gamma-synthase: V428_03165.
6) From the product of step 3: L-Homoserine <=> O-Phospho-L-homoserine. ATP + L-Homoserine <=> ADP + O-Phospho-L-homoserine (R01771, EC 2.7.1.39). Catalysed by homoserine kinase: V428_16835.
7) O-Phospho-L-homoserine <=> L-Cystathionine. Reaction R13363. No gene is listed for this step.
8) L-Cystathionine <=> L-Homocysteine. L-Cystathionine + H2O <=> L-Homocysteine + Ammonia + Pyruvate (R01286, EC 4.4.1.13). Catalysed by cysteine-S-conjugate beta-lyase: V428_07955, V428_17330.
9) L-Homocysteine <=> L-Methionine. 5-Methyltetrahydrofolate + L-Homocysteine <=> Tetrahydrofolate + L-Methionine (R00946, EC 2.1.1.13). Catalysed by 5-methyltetrahydrofolate--homocysteine methyltransferase: V428_02370. Alternatively: 5-Methyltetrahydropteroyltri-L-glutamate + L-Homocysteine <=> Tetrahydropteroyltri-L-glutamate + L-Methionine (R04405, EC 2.1.1.14). Catalysed by 5-methyltetrahydropteroyltriglutamate--homocysteine methyltransferase: V428_10855.

## Reaction sequence 12
1) GTP <=> 2,5-Diamino-6-(5-phospho-D-ribosylamino)pyrimidin-4(3H)-one. GTP + 4 H2O <=> Formate + 2,5-Diamino-6-(5-phospho-D-ribosylamino)pyrimidin-4(3H)-one + 2 Orthophosphate (R00425, EC 3.5.4.25). Catalysed by GTP cyclohydrolase II: V428_10195; 3,4-dihydroxy 2-butanone 4-phosphate synthase / GTP cyclohydrolase II: V428_18460.
2) 2,5-Diamino-6-(5-phospho-D-ribosylamino)pyrimidin-4(3H)-one <=> 5-Amino-6-(5'-phosphoribosylamino)uracil. 2,5-Diamino-6-(5-phospho-D-ribosylamino)pyrimidin-4(3H)-one + H2O <=> 5-Amino-6-(5'-phosphoribosylamino)uracil + Ammonia (R03459, EC 3.5.4.26). Catalysed by diaminohydroxyphosphoribosylaminopyrimidine deaminase / 5-amino-6-(5-phosphoribosylamino)uracil reductase: ribD (V428_18470).
3) 5-Amino-6-(5'-phosphoribosylamino)uracil <=> 5-Amino-6-(5'-phospho-D-ribitylamino)uracil. 5-Amino-6-(5'-phospho-D-ribitylamino)uracil + NADP+ <=> 5-Amino-6-(5'-phosphoribosylamino)uracil + NADPH + H+ (R03458, EC 1.1.1.193). Catalysed by diaminohydroxyphosphoribosylaminopyrimidine deaminase / 5-amino-6-(5-phosphoribosylamino)uracil reductase: ribD.
4) 5-Amino-6-(5'-phospho-D-ribitylamino)uracil <=> 5-Amino-6-(1-D-ribitylamino)uracil. 5-Amino-6-(5'-phospho-D-ribitylamino)uracil + H2O <=> 5-Amino-6-(1-D-ribitylamino)uracil + Orthophosphate (R07280, EC 3.1.3.104). Catalysed by FMN hydrolase / 5-amino-6-(5-phospho-D-ribitylamino)uracil phosphatase: V428_02600.
5) New starting compound: D-Ribulose 5-phosphate <=> L-3,4-Dihydroxybutan-2-one 4-phosphate. D-Ribulose 5-phosphate <=> L-3,4-Dihydroxybutan-2-one 4-phosphate + Formate (R07281, EC 4.1.99.12). Catalysed by 3,4-dihydroxy 2-butanone 4-phosphate synthase: V428_07110; 3,4-dihydroxy 2-butanone 4-phosphate synthase / GTP cyclohydrolase II: V428_18460.
6) 5-Amino-6-(1-D-ribitylamino)uracil + L-3,4-Dihydroxybutan-2-one 4-phosphate <=> 6,7-Dimethyl-8-(D-ribityl)lumazine. 5-Amino-6-(1-D-ribitylamino)uracil + L-3,4-Dihydroxybutan-2-one 4-phosphate <=> 6,7-Dimethyl-8-(D-ribityl)lumazine + 2 H2O + Orthophosphate (R04457, EC 2.5.1.78). Catalysed by 6,7-dimethyl-8-ribityllumazine synthase: ribH (V428_18450).
7) 6,7-Dimethyl-8-(D-ribityl)lumazine <=> Riboflavin. 2 6,7-Dimethyl-8-(D-ribityl)lumazine <=> Riboflavin + 5-Amino-6-(1-D-ribitylamino)uracil (R00066, EC 2.5.1.9). Catalysed by riboflavin synthase: V428_12840, V428_18465.
8) Riboflavin <=> FMN. ATP + Riboflavin <=> ADP + FMN (R00549, EC 2.7.1.26). Catalysed by riboflavin kinase / FMN adenylyltransferase: V428_03650.
9) FMN <=> FAD. ATP + FMN <=> Diphosphate + FAD (R00161, EC 2.7.7.2). Catalysed by riboflavin kinase / FMN adenylyltransferase: V428_03650.

## Reaction sequence 13
1) L-Leucine <=> 4-Methyl-2-oxopentanoate. L-Leucine + 2-Oxoglutarate <=> 4-Methyl-2-oxopentanoate + L-Glutamate (R01090, EC 2.6.1.42). Catalysed by branched-chain amino acid aminotransferase: V428_22885.
2) 4-Methyl-2-oxopentanoate + Enzyme N6-(lipoyl)lysine => [Dihydrolipoyllysine-residue (2-methylpropanoyl)transferase] S-(3-methylbutanoyl)dihydrolipoyllysine. 4-Methyl-2-oxopentanoate + Thiamin diphosphate <=> 3-Methyl-1-hydroxybutyl-ThPP + CO2 (R07601, EC 1.2.4.4). Catalysed by 2-oxoisovalerate dehydrogenase E1 component subunit alpha: V428_15955; 2-oxoisovalerate dehydrogenase E1 component subunit beta: V428_15950. Then: 3-Methyl-1-hydroxybutyl-ThPP + Enzyme N6-(lipoyl)lysine <=> [Dihydrolipoyllysine-residue (2-methylpropanoyl)transferase] S-(3-methylbutanoyl)dihydrolipoyllysine + Thiamin diphosphate (R07602, EC 1.2.4.4). Catalysed by 2-oxoisovalerate dehydrogenase E1 component subunit alpha: V428_15955; 2-oxoisovalerate dehydrogenase E1 component subunit beta: V428_15950.
3) [Dihydrolipoyllysine-residue (2-methylpropanoyl)transferase] S-(3-methylbutanoyl)dihydrolipoyllysine <=> 3-Methylbutanoyl-CoA + Enzyme N6-(dihydrolipoyl)lysine. 3-Methylbutanoyl-CoA + Enzyme N6-(dihydrolipoyl)lysine <=> CoA + [Dihydrolipoyllysine-residue (2-methylpropanoyl)transferase] S-(3-methylbutanoyl)dihydrolipoyllysine (R04097, EC 2.3.1.168). Catalysed by 2-oxoisovalerate dehydrogenase E2 component (dihydrolipoyl transacylase): V428_15945.
4) Enzyme N6-(dihydrolipoyl)lysine <=> Enzyme N6-(lipoyl)lysine. Reaction R07618 (V428_21335), as in step 6 of reaction sequence 4.
5) From the product of step 3: 3-Methylbutanoyl-CoA <=> 3-Methylcrotonyl-CoA. 3-Methylbutanoyl-CoA + FAD <=> 3-Methylcrotonyl-CoA + FADH2 (R04095, EC 1.3.8.4). Catalysed by isovaleryl-CoA dehydrogenase: V428_13125.
6) 3-Methylcrotonyl-CoA <=> 3-Methylglutaconyl-CoA. ATP + 3-Methylcrotonyl-CoA + HCO3- <=> ADP + Orthophosphate + 3-Methylglutaconyl-CoA (R04138, EC 6.4.1.4). Catalysed by 3-methylcrotonyl-CoA carboxylase alpha subunit: V428_13140; 3-methylcrotonyl-CoA carboxylase beta subunit: V428_13130.
7) 3-Methylglutaconyl-CoA <=> (S)-3-Hydroxy-3-methylglutaryl-CoA. (S)-3-Hydroxy-3-methylglutaryl-CoA <=> 3-Methylglutaconyl-CoA + H2O (R02085, EC 4.2.1.18). Catalysed by methylglutaconyl-CoA hydratase: V428_13135.
8) (S)-3-Hydroxy-3-methylglutaryl-CoA <=> Acetoacetate. (S)-3-Hydroxy-3-methylglutaryl-CoA <=> Acetyl-CoA + Acetoacetate (R01360, EC 4.1.3.4). Catalysed by hydroxymethylglutaryl-CoA lyase: V428_13145.

## Reaction sequence 14
1) Chorismate <=> Isochorismate (R01717, EC 5.4.4.2). Catalysed by isochorismate synthase: V428_13615; menaquinone-specific isochorismate synthase: V428_02870.
2) Isochorismate <=> 2-Succinyl-5-enolpyruvyl-6-hydroxy-3-cyclohexene-1-carboxylate. Isochorismate + 2-Oxoglutarate <=> 2-Succinyl-5-enolpyruvyl-6-hydroxy-3-cyclohexene-1-carboxylate + CO2 (R08165, EC 2.2.1.9). Catalysed by 2-succinyl-5-enolpyruvyl-6-hydroxy-3-cyclohexene-1-carboxylate synthase: V428_02865.
3) 2-Succinyl-5-enolpyruvyl-6-hydroxy-3-cyclohexene-1-carboxylate <=> (1R,6R)-6-Hydroxy-2-succinylcyclohexa-2,4-diene-1-carboxylate. 2-Succinyl-5-enolpyruvyl-6-hydroxy-3-cyclohexene-1-carboxylate <=> (1R,6R)-6-Hydroxy-2-succinylcyclohexa-2,4-diene-1-carboxylate + Pyruvate (R08166, EC 4.2.99.20). Catalysed by 2-succinyl-6-hydroxy-2,4-cyclohexadiene-1-carboxylate synthase: V428_02860.
4) (1R,6R)-6-Hydroxy-2-succinylcyclohexa-2,4-diene-1-carboxylate <=> 2-Succinylbenzoate. 2-Succinylbenzoate + H2O <=> (1R,6R)-6-Hydroxy-2-succinylcyclohexa-2,4-diene-1-carboxylate (R04031, EC 4.2.1.113). Catalysed by o-succinylbenzoate synthase: V428_02850.
5) 2-Succinylbenzoate <=> 2-Succinylbenzoyl-CoA. ATP + 2-Succinylbenzoate + CoA <=> AMP + Diphosphate + 2-Succinylbenzoyl-CoA (R04030, EC 6.2.1.26). Catalysed by o-succinylbenzoate---CoA ligase: V428_02845.
6) 2-Succinylbenzoyl-CoA <=> 1,4-Dihydroxy-2-naphthoyl-CoA. 2-Succinylbenzoyl-CoA <=> 1,4-Dihydroxy-2-naphthoyl-CoA + H2O (R07263, EC 4.1.3.36). Catalysed by naphthoate synthase: V428_02855.
7) 1,4-Dihydroxy-2-naphthoyl-CoA <=> 1,4-Dihydroxy-2-naphthoate. 1,4-Dihydroxy-2-naphthoyl-CoA + H2O <=> 1,4-Dihydroxy-2-naphthoate + CoA (R07262, EC 3.1.2.28). Catalysed by 1,4-dihydroxy-2-naphthoyl-CoA hydrolase: V428_14530.
8) 1,4-Dihydroxy-2-naphthoate + all-trans-Polyprenyl diphosphate <=> Demethylmenaquinol. all-trans-Polyprenyl diphosphate + 1,4-Dihydroxy-2-naphthoate <=> Demethylmenaquinol + Diphosphate + CO2 (R10757, EC 2.5.1.74). Catalysed by 1,4-dihydroxy-2-naphthoate polyprenyltransferase: V428_02875.
9) Demethylmenaquinol <=> Menaquinol. Demethylmenaquinol + S-Adenosyl-L-methionine <=> Menaquinol + S-Adenosyl-L-homocysteine (R09736, EC 2.1.1.163). Catalysed by demethylmenaquinone methyltransferase / 2-methoxy-6-polyprenyl-1,4-benzoquinol methylase: ubiE (V428_00500).

## Reaction sequence 15
1) Chorismate <=> 4-Hydroxybenzoate. 4-Hydroxybenzoate + Pyruvate <=> Chorismate (R01302, EC 4.1.3.40). Catalysed by chorismate lyase: V428_01000.
2) 4-Hydroxybenzoate + all-trans-Polyprenyl diphosphate <=> 4-Hydroxy-3-polyprenylbenzoate. all-trans-Polyprenyl diphosphate + 4-Hydroxybenzoate <=> 4-Hydroxy-3-polyprenylbenzoate + Diphosphate (R05000, EC 2.5.1.39). Catalysed by 4-hydroxybenzoate polyprenyltransferase: ubiA (V428_01005).
3) 4-Hydroxy-3-polyprenylbenzoate <=> 2-Polyprenylphenol. 2-Polyprenylphenol + CO2 <=> 4-Hydroxy-3-polyprenylbenzoate (R04985, EC 4.1.1.98). Catalysed by 4-hydroxy-3-polyprenylbenzoate decarboxylase: V428_00590; flavin prenyltransferase: V428_19525.
4) 2-Polyprenylphenol <=> 2-Polyprenyl-6-hydroxyphenol. 2-Polyprenylphenol + NADPH + H+ + Oxygen <=> 2-Polyprenyl-6-hydroxyphenol + NADP+ + H2O (R08768, EC 1.14.13.240). Catalysed by 2-polyprenylphenol 6-hydroxylase: V428_09770.
5) 2-Polyprenyl-6-hydroxyphenol <=> 2-Polyprenyl-6-methoxyphenol. 2-Polyprenyl-6-hydroxyphenol + S-Adenosyl-L-methionine <=> 2-Polyprenyl-6-methoxyphenol + S-Adenosyl-L-homocysteine (R08769, EC 2.1.1.222). Catalysed by 2-polyprenyl-6-hydroxyphenyl methylase / 3-demethylubiquinone-9 3-methyltransferase: V428_11625.
6) 2-Polyprenyl-6-methoxyphenol <=> 2-Methoxy-6-all-trans-polyprenyl-1,4-benzoquinol. 2-Polyprenyl-6-methoxyphenol + Oxygen <=> 2-Methoxy-6-all-trans-polyprenyl-1,4-benzoquinol + H2O (R12658, EC 1.14.13.-). Catalysed by 2-octaprenyl-6-methoxyphenol hydroxylase: V428_09765.
7) 2-Methoxy-6-all-trans-polyprenyl-1,4-benzoquinol <=> 5-Methoxy-2-methyl-3-(all-trans-polyprenyl)benzene-1,4-diol. S-Adenosyl-L-methionine + 2-Methoxy-6-all-trans-polyprenyl-1,4-benzoquinol <=> S-Adenosyl-L-homocysteine + 5-Methoxy-2-methyl-3-(all-trans-polyprenyl)benzene-1,4-diol (R09737, EC 2.1.1.201). Catalysed by demethylmenaquinone methyltransferase / 2-methoxy-6-polyprenyl-1,4-benzoquinol methylase: ubiE.
8) 5-Methoxy-2-methyl-3-(all-trans-polyprenyl)benzene-1,4-diol <=> 3-Demethylubiquinol. 5-Methoxy-2-methyl-3-(all-trans-polyprenyl)benzene-1,4-diol + Reduced acceptor + Oxygen <=> 3-Demethylubiquinol + Acceptor + H2O (R12067, EC 1.14.99.60). Catalysed by 3-demethoxyubiquinol 3-hydroxylase: ubiF (V428_18005).
9) 3-Demethylubiquinol <=> Ubiquinol. S-Adenosyl-L-methionine + 3-Demethylubiquinol <=> S-Adenosyl-L-homocysteine + Ubiquinol (R12657, EC 2.1.1.64). Catalysed by 2-polyprenyl-6-hydroxyphenyl methylase / 3-demethylubiquinone-9 3-methyltransferase: V428_11625.

## Reaction sequence 16 (genes listed for only part of it)
1) Sulfur-carrier protein <=> Adenylyl-[sulfur-carrier protein]. Sulfur-carrier protein + ATP <=> Adenylyl-[sulfur-carrier protein] + Diphosphate (R07459, EC 2.7.7.73). Catalysed by sulfur carrier protein ThiS adenylyltransferase: V428_02420.
2) Adenylyl-[sulfur-carrier protein] <=> Thiocarboxy-[sulfur-carrier protein]. [Enzyme]-S-sulfanylcysteine + Adenylyl-[sulfur-carrier protein] + Reduced acceptor <=> AMP + Thiocarboxy-[sulfur-carrier protein] + [Enzyme]-cysteine + Acceptor (R07461, EC 2.8.1.4). Catalysed by tRNA uracil 4-sulfurtransferase: V428_09590.
3) New starting compound: L-Tyrosine <=> Iminoglycine. L-Tyrosine + S-Adenosyl-L-methionine + Reduced acceptor <=> Iminoglycine + 4-Cresol + 5'-Deoxyadenosine + L-Methionine + Acceptor (R10246, EC 4.1.99.19). Catalysed by 2-iminoacetate synthase: thiH (V428_02435).
4) 1-Deoxy-D-xylulose 5-phosphate + Iminoglycine + Thiocarboxy-[sulfur-carrier protein] <=> 2-[(2R,5Z)-2-Carboxy-4-methylthiazol-5(2H)-ylidene]ethyl phosphate. 1-Deoxy-D-xylulose 5-phosphate + Iminoglycine + Thiocarboxy-[sulfur-carrier protein] <=> 2-[(2R,5Z)-2-Carboxy-4-methylthiazol-5(2H)-ylidene]ethyl phosphate + Sulfur-carrier protein + 2 H2O (R10247, EC 2.8.1.10). Catalysed by thiazole synthase: V428_02430.
5) 2-[(2R,5Z)-2-Carboxy-4-methylthiazol-5(2H)-ylidene]ethyl phosphate <=> 2-(2-Carboxy-4-methylthiazol-5-yl)ethyl phosphate. Reaction R09977. No gene is listed for this step.
6) New starting compound: Aminoimidazole ribotide <=> 4-Amino-2-methyl-5-(phosphooxymethyl)pyrimidine. Aminoimidazole ribotide + S-Adenosyl-L-methionine <=> 4-Amino-2-methyl-5-(phosphooxymethyl)pyrimidine + 5'-Deoxyadenosine + L-Methionine + Formate + CO (R03472, EC 4.1.99.17). Catalysed by phosphomethylpyrimidine synthase: V428_02410.
7) 4-Amino-2-methyl-5-(phosphooxymethyl)pyrimidine <=> 4-Amino-5-hydroxymethyl-2-methylpyrimidine diphosphate. ATP + 4-Amino-2-methyl-5-(phosphooxymethyl)pyrimidine <=> ADP + 4-Amino-5-hydroxymethyl-2-methylpyrimidine diphosphate (R04509, EC 2.7.4.7). Catalysed by hydroxymethylpyrimidine kinase / phosphomethylpyrimidine kinase / thiamine-phosphate diphosphorylase: V428_02415.
8) 4-Amino-5-hydroxymethyl-2-methylpyrimidine diphosphate + 2-(2-Carboxy-4-methylthiazol-5-yl)ethyl phosphate <=> Thiamin monophosphate. 4-Amino-5-hydroxymethyl-2-methylpyrimidine diphosphate + 2-(2-Carboxy-4-methylthiazol-5-yl)ethyl phosphate <=> Thiamin monophosphate + Diphosphate + CO2 (R10712, EC 2.5.1.3). Catalysed by hydroxymethylpyrimidine kinase / phosphomethylpyrimidine kinase / thiamine-phosphate diphosphorylase: V428_02415.
9) Thiamin monophosphate <=> Thiamin diphosphate. ATP + Thiamin monophosphate <=> ADP + Thiamin diphosphate (R00617, EC 2.7.4.16). Catalysed by thiamine-monophosphate kinase: V428_18440.

## Reaction sequence 17
1) ADP <=> dADP. dADP + Thioredoxin disulfide + H2O <=> Thioredoxin + ADP (R02017, EC 1.17.4.1). Catalysed by ribonucleoside-diphosphate reductase alpha chain: V428_04635, V428_11615; ribonucleoside-diphosphate reductase beta chain: V428_11610.
2) dADP <=> dATP. ATP + dADP <=> ADP + dATP (R01137, EC 2.7.4.6). Catalysed by nucleoside-diphosphate kinase: V428_09940.
3) New starting compound: GDP <=> dGDP. dGDP + Thioredoxin disulfide + H2O <=> GDP + Thioredoxin (R02019, EC 1.17.4.1). Catalysed by ribonucleoside-diphosphate reductase alpha chain: V428_04635, V428_11615; ribonucleoside-diphosphate reductase beta chain: V428_11610.
4) dGDP <=> dGTP. ATP + dGDP <=> ADP + dGTP (R01857, EC 2.7.4.6). Catalysed by nucleoside-diphosphate kinase: V428_09940.
5) New starting compound: CDP <=> dCDP. dCDP + Thioredoxin disulfide + H2O <=> Thioredoxin + CDP (R02024, EC 1.17.4.1). Catalysed by ribonucleoside-diphosphate reductase alpha chain: V428_04635, V428_11615; ribonucleoside-diphosphate reductase beta chain: V428_11610.
6) dCDP <=> dCTP. ATP + dCDP <=> ADP + dCTP (R02326, EC 2.7.4.6). Catalysed by nucleoside-diphosphate kinase: V428_09940.
7) New starting compound: UDP <=> dUDP. dUDP + Thioredoxin disulfide + H2O <=> Thioredoxin + UDP (R02018, EC 1.17.4.1). Catalysed by ribonucleoside-diphosphate reductase alpha chain: V428_04635, V428_11615; ribonucleoside-diphosphate reductase beta chain: V428_11610.
8) dUDP <=> dUTP. ATP + dUDP <=> ADP + dUTP (R02331, EC 2.7.4.6). Catalysed by nucleoside-diphosphate kinase: V428_09940.

## Reaction sequence 18 (genes listed for only part of it)
1) UDP-N-acetyl-alpha-D-glucosamine <=> UDP-3-O-(3-hydroxytetradecanoyl)-N-acetylglucosamine. (3R)-3-Hydroxytetradecanoyl-[acyl-carrier protein] + UDP-N-acetyl-alpha-D-glucosamine <=> Acyl-carrier protein + UDP-3-O-(3-hydroxytetradecanoyl)-N-acetylglucosamine (R04567, EC 2.3.1.129). Catalysed by UDP-N-acetylglucosamine acyltransferase: V428_06535.
2) UDP-3-O-(3-hydroxytetradecanoyl)-N-acetylglucosamine <=> UDP-3-O-(3-hydroxytetradecanoyl)-D-glucosamine. UDP-3-O-(3-hydroxytetradecanoyl)-N-acetylglucosamine + H2O <=> UDP-3-O-(3-hydroxytetradecanoyl)-D-glucosamine + Acetate (R04587, EC 3.5.1.108). Catalysed by UDP-3-O-[3-hydroxymyristoyl] N-acetylglucosamine deacetylase: lpxC (V428_21425).
3) UDP-3-O-(3-hydroxytetradecanoyl)-D-glucosamine <=> UDP-2,3-bis(3-hydroxytetradecanoyl)glucosamine. UDP-3-O-(3-hydroxytetradecanoyl)-D-glucosamine + (3R)-3-Hydroxytetradecanoyl-[acyl-carrier protein] <=> UDP-2,3-bis(3-hydroxytetradecanoyl)glucosamine + Acyl-carrier protein (R04550, EC 2.3.1.191). Catalysed by UDP-3-O-[3-hydroxymyristoyl] glucosamine N-acyltransferase: lpxD (V428_06525).
4) UDP-2,3-bis(3-hydroxytetradecanoyl)glucosamine <=> Lipid X. UDP-2,3-bis(3-hydroxytetradecanoyl)glucosamine + H2O <=> UMP + Lipid X (R04549, EC 3.6.1.54). Catalysed by UDP-2,3-diacylglucosamine hydrolase: V428_15140.
5) UDP-2,3-bis(3-hydroxytetradecanoyl)glucosamine + Lipid X <=> Lipid A disaccharide. UDP-2,3-bis(3-hydroxytetradecanoyl)glucosamine + Lipid X <=> UDP + Lipid A disaccharide (R04606, EC 2.4.1.182). Catalysed by lipid-A-disaccharide synthase: lpxB (V428_06540).
6) Lipid A disaccharide <=> 2,3,2'3'-Tetrakis(3-hydroxytetradecanoyl)-D-glucosaminyl-1,6-beta-D-glucosamine 1,4'-bisphosphate. ATP + Lipid A disaccharide <=> ADP + 2,3,2'3'-Tetrakis(3-hydroxytetradecanoyl)-D-glucosaminyl-1,6-beta-D-glucosamine 1,4'-bisphosphate (R04657, EC 2.7.1.130). Catalysed by tetraacyldisaccharide 4'-kinase: lpxK (V428_15375).
7) 2,3,2'3'-Tetrakis(3-hydroxytetradecanoyl)-D-glucosaminyl-1,6-beta-D-glucosamine 1,4'-bisphosphate <=> 3-Deoxy-D-manno-octulosonyl-lipid IV(A). 2,3,2'3'-Tetrakis(3-hydroxytetradecanoyl)-D-glucosaminyl-1,6-beta-D-glucosamine 1,4'-bisphosphate + CMP-3-deoxy-D-manno-octulosonate <=> 3-Deoxy-D-manno-octulosonyl-lipid IV(A) + CMP (R04658, EC 2.4.99.12). Catalysed by 3-deoxy-D-manno-octulosonic-acid transferase: V428_00950.
8) 3-Deoxy-D-manno-octulosonyl-lipid IV(A) <=> KDO2-lipid IVA. 3-Deoxy-D-manno-octulosonyl-lipid IV(A) + CMP-3-deoxy-D-manno-octulosonate <=> KDO2-lipid IVA + CMP (R05074, EC 2.4.99.13). Catalysed by 3-deoxy-D-manno-octulosonic-acid transferase: V428_00950.
9) KDO2-lipid IVA <=> Lauroyl-KDO2-lipid IV(A). Reaction R05146. No gene is listed for this step.
10) Lauroyl-KDO2-lipid IV(A) <=> KDO2-lipid A. Reaction R05075. No gene is listed for this step.

## Reaction sequence 19
1) Oxaloacetate <=> Phosphoenolpyruvate. ATP + Oxaloacetate <=> ADP + Phosphoenolpyruvate + CO2 (R00341, EC 4.1.1.49). Catalysed by phosphoenolpyruvate carboxykinase (ATP): V428_03040.
2) Phosphoenolpyruvate <=> 2-Phospho-D-glycerate. Reaction R00658 (eno), as in step 9 of reaction sequence 7.
3) 2-Phospho-D-glycerate <=> 3-Phospho-D-glycerate. Reaction R01518 (V428_01555), as in step 8 of reaction sequence 7.
4) 3-Phospho-D-glycerate <=> 3-Phospho-D-glyceroyl phosphate. Reaction R01512 (V428_04170), as in step 7 of reaction sequence 7.
5) 3-Phospho-D-glyceroyl phosphate <=> D-Glyceraldehyde 3-phosphate. Reaction R01061 (V428_18625, V428_19880), as in step 6 of reaction sequence 7.
6) D-Glyceraldehyde 3-phosphate <=> Glycerone phosphate. Reaction R01015 (V428_11370, V428_18350), as in step 5 of reaction sequence 7.
7) Glycerone phosphate + D-Glyceraldehyde 3-phosphate <=> D-Fructose 1,6-bisphosphate. Reaction R01068 (V428_04175), as in step 4 of reaction sequence 7.
8) D-Fructose 1,6-bisphosphate <=> D-Fructose 6-phosphate. D-Fructose 1,6-bisphosphate + H2O <=> D-Fructose 6-phosphate + Orthophosphate (R00762, EC 3.1.3.11). Catalysed by fructose-1,6-bisphosphatase II: V428_02535; fructose-1,6-bisphosphatase I: V428_13325.

## Reaction sequence 20
1) L-Glutamyl-tRNA(Glu) <=> (S)-4-Amino-5-oxopentanoate. Reaction R04109 (hemA), as in step 2 of reaction sequence 8.
2) (S)-4-Amino-5-oxopentanoate <=> 5-Aminolevulinate. Reaction R02272 (V428_09680, V428_19380), as in step 3 of reaction sequence 8.
3) 5-Aminolevulinate <=> Porphobilinogen. Reaction R00036 (V428_00535), as in step 4 of reaction sequence 8.
4) Porphobilinogen <=> Hydroxymethylbilane. Reaction R00084 (V428_02560), as in step 5 of reaction sequence 8.
5) Hydroxymethylbilane <=> Uroporphyrinogen III. Reaction R03165 (V428_02555), as in step 6 of reaction sequence 8.
6) Uroporphyrinogen III <=> Precorrin 2. 2 S-Adenosyl-L-methionine + Uroporphyrinogen III <=> 2 S-Adenosyl-L-homocysteine + Precorrin 2 (R03194, EC 2.1.1.107). Catalysed by uroporphyrin-III C-methyltransferase / precorrin-2 dehydrogenase / sirohydrochlorin ferrochelatase: cysG (V428_14185), V428_19625, cysG (V428_22670); uroporphyrin-III C-methyltransferase: V428_18880; uroporphyrin-III C-methyltransferase: V428_02550.
7) Precorrin 2 <=> Sirohydrochlorin. Precorrin 2 + NAD+ <=> Sirohydrochlorin + NADH + H+ (R03947, EC 1.3.1.76). Catalysed by uroporphyrin-III C-methyltransferase / precorrin-2 dehydrogenase / sirohydrochlorin ferrochelatase: cysG, V428_19625.
8) Sirohydrochlorin <=> Siroheme. Siroheme + 2 H+ <=> Fe2+ + Sirohydrochlorin (R02864, EC 4.99.1.4). Catalysed by uroporphyrin-III C-methyltransferase / precorrin-2 dehydrogenase / sirohydrochlorin ferrochelatase: cysG, V428_19625.

## Reaction sequence 21
1) Chorismate <=> 4-Hydroxybenzoate. Reaction R01302 (V428_01000), as in step 1 of reaction sequence 15.
2) 4-Hydroxybenzoate + all-trans-Polyprenyl diphosphate <=> 4-Hydroxy-3-polyprenylbenzoate. Reaction R05000 (ubiA), as in step 2 of reaction sequence 15.
3) 4-Hydroxy-3-polyprenylbenzoate <=> 2-Polyprenylphenol. Reaction R04985 (V428_00590, V428_19525), as in step 3 of reaction sequence 15.
4) 2-Polyprenylphenol <=> 2-Polyprenyl-6-hydroxyphenol. 2-Polyprenylphenol + Prephenate + Acceptor <=> 2-Polyprenyl-6-hydroxyphenol + Phenylpyruvate + CO2 + Reduced acceptor (R13439, EC 1.97.1.15). Catalysed by 2-(all-trans-polyprenyl)phenol 6-hydroxylase (prephenate) UbiU: V428_09875; 2-(all-trans-polyprenyl)phenol 6-hydroxylase (prephenate) UbiV: V428_09870.
5) 2-Polyprenyl-6-hydroxyphenol <=> 2-Polyprenyl-6-methoxyphenol. Reaction R08769 (V428_11625), as in step 5 of reaction sequence 15.
6) 2-Polyprenyl-6-methoxyphenol <=> 2-Methoxy-6-all-trans-polyprenyl-1,4-benzoquinol. 2-Polyprenyl-6-methoxyphenol + Prephenate + Acceptor <=> 2-Methoxy-6-all-trans-polyprenyl-1,4-benzoquinol + Phenylpyruvate + CO2 + Reduced acceptor (R13440, EC 1.97.1.15). Catalysed by 2-(all-trans-polyprenyl)phenol 6-hydroxylase (prephenate) UbiU: V428_09875; 2-(all-trans-polyprenyl)phenol 6-hydroxylase (prephenate) UbiV: V428_09870.
7) 2-Methoxy-6-all-trans-polyprenyl-1,4-benzoquinol <=> 5-Methoxy-2-methyl-3-(all-trans-polyprenyl)benzene-1,4-diol. Reaction R09737 (ubiE), as in step 7 of reaction sequence 15.
8) 5-Methoxy-2-methyl-3-(all-trans-polyprenyl)benzene-1,4-diol <=> 3-Demethylubiquinol. 5-Methoxy-2-methyl-3-(all-trans-polyprenyl)benzene-1,4-diol + Prephenate + Acceptor <=> 3-Demethylubiquinol + Phenylpyruvate + CO2 + Reduced acceptor (R13441, EC 1.97.1.15). Catalysed by 2-(all-trans-polyprenyl)phenol 6-hydroxylase (prephenate) UbiU: V428_09875; 2-(all-trans-polyprenyl)phenol 6-hydroxylase (prephenate) UbiV: V428_09870.

The pathway described above: Metabolic pathways - Aeromonas hydrophila subsp. hydrophila AL09-71
KEGG pathway ahr01100
